One subsystem of B22L (wtscott31/megasphaera-mjr8396c-gem), a genome-scale metabolic model of an organism or community that the file does not name: 21 reactions and 7 genes.

1. GTP 7,8-8,9-dihydrolase, EC 3.5.4.16
   H2O + GTP => 2 H+ + Formate + 7,8-Dihydroneopterin 3'-triphosphate  (cytosol)
   Genes: NZ_CP007443_1_418

2. formamidopyrimidine nucleoside triphosphate amidohydrolase, EC 3.5.4.16
   H2O + Formamidopyrimidine nucleoside triphosphate <=> H+ + Formate + 2,5-Diaminopyrimidine nucleoside triphosphate  (cytosol)
   Genes: NZ_CP007443_1_418

3. 2,5-Diaminopyrimidine nucleoside triphosphate mutase, EC 3.5.4.16
   2,5-Diaminopyrimidine nucleoside triphosphate <=> 2,5-Diamino-6-(5'-triphosphoryl-3',4'-trihydroxy-2'-oxopentyl)- amino-4-oxopyrimidine  (cytosol)
   Genes: NZ_CP007443_1_418

4. 2-Amino-4-hydroxy-6-(erythro-1,2,3-trihydroxypropyl) dihydropteridine triphosphate hydrolase, EC 3.5.4.16
   2,5-Diamino-6-(5'-triphosphoryl-3',4'-trihydroxy-2'-oxopentyl)- amino-4-oxopyrimidine => H2O + 7,8-Dihydroneopterin 3'-triphosphate  (cytosol)
   Genes: NZ_CP007443_1_418

5. 2-Amino-4-hydroxy-6-(erythro-1,2,3-trihydroxypropyl) dihydropteridine triphosphate phosphohydrolase (alkaline optimum), EC 3.1.3.2, 3.1.3.1
   3 H2O + 7,8-Dihydroneopterin 3'-triphosphate => 3 Phosphate + 2 H+ + Dihydroneopterin  (cytosol)
   Genes: NZ_CP007443_1_1474 or NZ_CP007443_1_1650 or NZ_CP007443_1_399

6. 2-amino-4-hydroxy-6-(D-erythro-1,2,3-trihydroxypropyl)-7,8-dihydropteridine glycolaldehyde-lyase, EC 4.1.2.25
   Dihydroneopterin => Glycolaldehyde + 6-hydroxymethyl dihydropterin  (cytosol)

7. 2-amino-4-hydroxy-6-hydroxymethyl-7,8-dihydropteridine:4-aminobenzoate 2-amino-4-hydroxydihydropteridine-6-methenyltransferase, EC 2.5.1.15
   ABEE + 6-hydroxymethyl dihydropterin => H2O + Dihydropteroate  (cytosol)
   Genes: NZ_CP007443_1_419

8. 7,8-dihydropteroate:L-glutamate ligase (ADP-forming), EC 6.3.2.12
   ATP + L-Glutamate + Dihydropteroate => Phosphate + H+ + ADP + Dihydrofolate  (cytosol)
   Genes: NZ_CP007443_1_1150

9. 5,6,7,8-Tetrahydrofolate:NAD+ oxidoreductase, EC 1.5.1.3
   NAD + Tetrahydrofolate <=> H+ + NADH + Dihydrofolate  (cytosol)
   Genes: NZ_CP007443_1_398

10. 5,6,7,8-Tetrahydrofolate:NADP+ oxidoreductase, EC 1.5.1.3
   NADP + Tetrahydrofolate <=> H+ + NADPH + Dihydrofolate  (cytosol)
   Genes: NZ_CP007443_1_398

11. Dihydrofolate:NAD+ oxidoreductase, EC 1.5.1.3
   NAD + Dihydrofolate <=> H+ + NADH + Folate  (cytosol)
   Genes: NZ_CP007443_1_398

12. Dihydrofolate:NADP+ oxidoreductase, EC 1.5.1.3
   H+ + NADPH + Folate => NADP + Dihydrofolate  (cytosol)
   Genes: NZ_CP007443_1_398

13. 5,6,7,8-tetrahydrofolate:NADP+ oxidoreductase, EC 1.5.1.3
   2 H+ + 2 NADPH + Folate => 2 NADP + Tetrahydrofolate  (cytosol)
   Genes: NZ_CP007443_1_398

14. 5,6,7,8-Tetrahydrofolate:NAD+ oxidoreductase, EC 1.5.1.3
   2 H+ + 2 NADH + Folate => 2 NAD + Tetrahydrofolate  (cytosol)
   Genes: NZ_CP007443_1_398

15. GTP 8,9-hydrolase, EC 3.5.4.16
   H2O + GTP => H+ + Formamidopyrimidine nucleoside triphosphate  (cytosol)
   Genes: NZ_CP007443_1_418

16. Glycerone phosphate phosphohydrolase (alkaline optimum), EC 3.1.3.2, 3.1.3.1
   H2O + Glycerone-phosphate => Phosphate + Glycerone  (cytosol)
   Genes: NZ_CP007443_1_1474 or NZ_CP007443_1_1650 or NZ_CP007443_1_399

17. 10-Formyltetrahydrofolate:L-glutamate ligase (ADP-forming), EC 6.3.2.12
   ATP + L-Glutamate + 10-Formyltetrahydrofolate => Phosphate + H+ + ADP + 10-Formyl-THF-L-glutamate  (cytosol)
   Genes: NZ_CP007443_1_1150

18. thiamin monophosphate phosphohydrolase, EC 3.1.3.2, 3.1.3.1
   H2O + Thiamine phosphate => Phosphate + Thiamin  (cytosol)
   Genes: NZ_CP007443_1_1474 or NZ_CP007443_1_1650 or NZ_CP007443_1_399

19. 4-Nitrophenyl phosphate phosphohydrolase, EC 3.1.3.2, 3.1.3.1
   H2O + 4-Nitrophenyl phosphate => Phosphate + PNP  (cytosol)
   Genes: NZ_CP007443_1_1474 or NZ_CP007443_1_1650 or NZ_CP007443_1_399

20. 2-amino-4-hydroxy-6-hydroxymethyl-7,8-dihydropteridine-diphosphate:4-aminobenzoate 2-amino-4-hydroxydihydropteridine-6-methenyltransferase, EC 2.5.1.15
   ABEE + 2-Amino-4-hydroxy-6-hydroxymethyl-7-8-dihydropteridinediphosphate => PPi + H+ + Dihydropteroate  (cytosol)
   Genes: NZ_CP007443_1_419

21. alkaline phosphatase, EC 3.1.3.2, 3.1.3.1
   H2O + ethylphosphate => Phosphate + Ethanol  (cytosol)
   Genes: NZ_CP007443_1_1474 or NZ_CP007443_1_1650 or NZ_CP007443_1_399

Genes: NZ_CP007443_1_418, NZ_CP007443_1_398, NZ_CP007443_1_1474, NZ_CP007443_1_1650, NZ_CP007443_1_399, NZ_CP007443_1_1150, NZ_CP007443_1_419

Subsystem: FOLATE-SYN-GS1